Gut microbiome atlas model msp_0392, a genome-scale metabolic model of Firmicutes bacterium CAG:238 (metagenomic species pangenome msp_0392): subsystems with one or two reactions
The model file names no subsystems; reactions are grouped by the subsystem or pathway that their identifiers have in BiGG, VMH, KEGG or MetaCyc, so a group may be only a fragment of its pathway.

- H2O + PPi → 2 Phosphate + 2 H+ in the cytosol. Pyrophosphate phosphohydrolase (EC 3.6.1.1), no gene assigned.
Subsystem: (aminomethyl)phosphonate degradation

- NAD + CoA + Pyruvate → NADH + CO2 + Acetyl-CoA in the cytosol. pyruvate:NAD+ 2-oxidoreductase (CoA-acetylating) (EC 1.2.4.1, 1.8.1.4, 2.3.1.12, 1.2.1.51), no gene assigned.
Subsystem: pyruvate fermentation to acetate and lactate I

- 2 O2- → O2 + H2O2 in the cytosol. Superoxide:superoxide oxidoreductase (EC 1.15.1.1), no gene assigned.
Subsystem: superoxide radicals degradation

- H2O + Glucose-1-phosphate → Phosphate + D-Glucose + H+ in the cytosol. D-Glucose-1-phosphate phosphohydrolase (EC 3.1.3.10), no gene assigned.
Subsystem: glucose and glucose-1-phosphate degradation

- H2O + GTP → Formate + H+ + 7,8-Dihydroneopterin 3'-triphosphate in the cytosol. GTP 7,8-8,9-dihydrolase (EC 3.5.4.16), no gene assigned.
Subsystem: superpathway of chorismate metabolism

- S-Adenosyl-L-methionine + Catechol → S-Adenosyl-homocysteine + H+ + Guaiacol in the cytosol. S-Adenosyl-L-methionine:catechol O-methyltransferase (EC 2.1.1.6), no gene assigned.
Subsystem: guaiacol biosynthesis

- H2O + NAD + 3-Aminopropanal → NADH + 2 H+ + beta-Alanine in the cytosol. beta-Aminopropion aldehyde:NAD+ oxidoreductase (EC 1.2.1.3), no gene assigned.
Subsystem: beta-Alanine metabolism

- ATP + CoA + H+ + Propionate → PPi + AMP + Propionyl-CoA in the cytosol. Propanoate:CoA ligase (AMP-forming) (EC 6.2.1.17, 6.2.1.1), no gene assigned.
Subsystem: beta-alanine biosynthesis II

- CoA + 3-Oxohexanoyl-CoA → Acetyl-CoA + Butyryl-CoA in the cytosol. Acetyl-CoA:acetyl-CoA C-acetyltransferase (EC 2.3.1.9, 2.3.1.16), no gene assigned.
Subsystem: Fatty acid elongation

- H2O + Inositol 1-phosphate → Phosphate + H+ + L-Inositol in the cytosol. myo-Inositol 1-phosphate phosphahydrolase (EC 3.1.3.25), no gene assigned.
- H2O + Inositol 4-phosphate → Phosphate + H+ + L-Inositol in the cytosol. myo-Inositol 4-phosphate phosphahydrolase (EC 3.1.3.25), no gene assigned.
Subsystem: Inositol phosphate metabolism

- D-Arabinose5-phosphate ⇌ D-Ribulose5-phosphate in the cytosol. D-Arabinose-5-phosphate ketol-isomerase (EC 5.3.1.13), no gene assigned.
Subsystem: superpathway of (Kdo)2-lipid A biosynthesis

- NADH + H+ + 5-Dehydrogluconate → NAD + GLCN in the cytosol. D-Gluconate:NAD+ 5-oxidoreductase (EC 1.1.1.69), no gene assigned.
- NADPH + H+ + 5-Dehydrogluconate → NADP + GLCN in the cytosol. D-Gluconate:NADP+ 5-oxidoreductase (EC 1.1.1.69), no gene assigned.
Subsystem: L-idonate degradation

- ATP + Sedoheptulose7-phosphate → ADP + Sedoheptulose 1,7-bisphosphate in the cytosol. ATP:Sedoheptulose 7-phosphate 1-phosphotransferase (EC 2.7.1.11), no gene assigned.
Subsystem: sedoheptulose bisphosphate bypass

- NADH + H+ + Retinal → NAD + Retinol in the cytosol. Retinol:NAD+ oxidoreductase (EC 1.1.1.105, 1.1.1.1), no gene assigned.
Subsystem: Retinol metabolism

- NADH + H+ + Cyclohexanone → NAD + Hexalin in the cytosol. cyclohexanol:NAD+ oxidoreductase (EC 1.1.1.90, 1.1.1.245), no gene assigned.
- H2O + 2-Oxepanone → H+ + 6-Hydroxyhexanoate in the cytosol. epsilon-Caprolactone lactonohydrolase (EC 3.1.1.17), no gene assigned.
Subsystem: Caprolactam degradation

- Pyruvate + L-Aspartate4-semialdehyde → 2 H2O + H+ + Dihydrodipicolinate in the cytosol. L-Aspartate-4-semialdehyde hydro-lyase (adding pyruvate and (EC 4.2.1.52), no gene assigned.
Subsystem: L-lysine biosynthesis I

- Succinyl-CoA + Itaconate ⇌ Succinate + Itaconyl-CoA in the cytosol. Succinyl-CoA:citramalate CoA-transferase (EC 2.8.3.7), no gene assigned.
Subsystem: C5-Branched dibasic acid metabolism

- D-Ornithine ⇌ 2,4-Diaminopentanoate in the cytosol. D-Ornithine 4,5-aminomutase (EC 5.4.3.5), no gene assigned.
- H2O + NADP + 2,4-Diaminopentanoate ⇌ NADPH + NH3 + H+ + 2-Amino-4-oxopentanoate in the cytosol. D-threo-2,4-diaminopentanoate:NADP+ oxidoreductase(phosphorylating) (EC 1.2.1.12, 1.4.1.12), no gene assigned.
Subsystem: D-Arginine and D-ornithine metabolism

- H2O + (R)-Amygdalin → D-Glucose + (R)-Prunasin in the cytosol. amygdalin beta-glucosidase (EC 3.2.1.117), no gene assigned.
- H2O + (R)-Prunasin → D-Glucose + Mandelonitrile in the cytosol. (R)-Prunasin beta-D-glucohydrolase (EC 3.2.1.118), no gene assigned.
Subsystem: Cyanoamino acid metabolism

- NADH + H+ + 3alpha,12alpha-Dihydroxy-7-oxo-5beta-cholanate → NAD + Cholate in the cytosol. 3alpha,7alpha,12alpha-Trihydroxy-5beta-cholanate:NAD+ (EC 1.1.1.159), no gene assigned.
Subsystem: glycocholate metabolism (bacteria)

- NADH + H+ + D-Lactaldehyde → NAD + (R)-1,2-Propanediol in the cytosol. (R)-Propane-1,2-diol:NAD+ oxidoreductase (EC 1.1.1.77), no gene assigned.
Subsystem: methylglyoxal degradation VI

- O-Acetyl-L-serine + Selenide ⇌ Acetate + H+ + Selenocysteine in the cytosol. O3-Acetyl-L-serine acetate-lyase (adding hydrogen sulfide) (EC 2.5.1.47), no gene assigned.
Subsystem: superpathway of seleno-compound metabolism

- H2O + 3-Ketolactose → beta-D-Glucose + 3-Keto-beta-D-galactose in the cytosol. 3-Ketolactose galactohydrolase (EC 3.2.1.23), no gene assigned.
Subsystem: lactose degradation II

- H2O + beta-D-Glucosyl-2-coumarinate → D-Glucose + 2-Coumarinate in the cytosol. beta-D-Glucosyl-2-coumarinate glucohydrolase (EC 3.2.1.21), no gene assigned.
- S-Adenosyl-L-methionine + 5-Hydroxyferuloyl-CoA ⇌ S-Adenosyl-homocysteine + H+ + Sinapoyl-CoA in the cytosol. S-adenosyl-L-methionine:caffeoyl-CoA 3-O-methyltransferase (EC 2.1.1.104), no gene assigned.
Subsystem: Phenylpropanoid biosynthesis

- H2O + Chloroacetic acid ⇌ H+ + Cl- + Glycolate in the cytosol. Chloroacetic acid halidohydrolase (EC 3.8.1.2, 3.8.1.3), no gene assigned.
Subsystem: Chlorocyclohexane and chlorobenzene degradation

- NADPH + H+ + Acetoacetyl-CoA → NADP + 3-Hydroxybutanoyl-CoA in the cytosol. (S)-3-Hydroxybutanoyl-CoA:NADP+ oxidoreductase (EC 1.1.1.157), no gene assigned.
Subsystem: acetyl-CoA fermentation to butanoate II

- NADH + FMN + H+ → NAD + FMNH2 in the cytosol. FMNH2:NAD+ oxidoreductase (EC 1.5.1.29), no gene assigned.
- NADPH + FMN + H+ → NADP + FMNH2 in the cytosol. FMNH2:NADP+ oxidoreductase (EC 1.5.1.29), no gene assigned.
Subsystem: Butirosin and neomycin biosynthesis

- H2O + NAD + Perillaldehyde → NADH + 2 H+ + Perillic acid in the cytosol. Aldehyde:NAD+ oxidoreductase (EC 1.2.1.3), no gene assigned.
- H2O + (4S,7R)-4-Isopropenyl-7-methyl-2-oxo-oxepanone → (3S)-6-Hydroxy-3-isopropenyl-heptanoate in the cytosol. 4-isopropenyl-7-methyloxepan-2-one lactonohydrolase (EC 3.1.1.83), no gene assigned.
Subsystem: Limonene and pinene degradation

- ribose-5-phosphate + Aminofructose 6-phosphate → Sedoheptulose7-phosphate + Iminoerythrose 4-phosphate in the cytosol. sedoheptulose-7-phosphate:D-glyceraldehyde-3-phosphate (EC 2.2.1.1), no gene assigned.
Subsystem: Biosynthesis of ansamycins

- NADH + H+ + Abscisic aldehyde → NAD + Xanthoxin in the cytosol. xanthoxin:NAD+ oxidoreductase (EC 1.1.1.288), no gene assigned.
- 2 UDP-glucose + Zeaxanthin → 2 UDP + Zeaxanthin diglucoside in the cytosol. rxn07405 (EC 2.4.1.-), no gene assigned.
Subsystem: Carotenoid biosynthesis

- NADP + S-(Hydroxymethyl)glutathione → NADPH + H+ + S-Formylglutathione in the cytosol. S-(hydroxymethyl)glutathione:NADP+ oxidoreductase (EC 1.1.1.284), no gene assigned.
Subsystem: formaldehyde oxidation II (glutathione-dependent)

- ATP + CoA + H+ + Myristic acid → PPi + AMP + Myristoyl-CoA in the cytosol. fatty-acid--CoA ligase (tetradecanoate) (EC 6.2.1.3), no gene assigned.
Subsystem: long-chain fatty acid activation

- Acyl-CoA + 1-Alkyl-sn-glycero-3-phosphate → CoA + 2-Acyl-1-alkyl-sn-glycero-3-phosphate in the cytosol. Acetyl-CoA:1-alkyl-sn-glycero-3-phosphate 2-O-acetyltransferase (EC 2.3.1.51), no gene assigned.
Subsystem: Ether lipid metabolism

- H2O + GM2 → N-Acetyl-D-chondrosamine + GM3 in the cytosol. N-Acetyl-D-galactosaminyl-(N-acetylneuraminyl)-D-galactosyl-D- (EC 3.2.1.52), no gene assigned.
Subsystem: Glycosphingolipid biosynthesis - ganglio series

- H2O + Penam → H+ + Penicilloic acid in the cytosol. Penicillin hydrolase (EC 3.5.2.6), no gene assigned.
Subsystem: Penicillin and cephalosporin biosynthesis

- H2O + Ala-Ala ⇌ 2 D-Alanine in the cytosol. D-Ala-D-Ala dipeptidase (EC 3.4.13.22, 3.4.17.14), no gene assigned.
Subsystem: vancomycin resistance I

- O2 + H+ + Nitrobenzol → Nitrite + Catechol in the cytosol. rxn07520 (EC 1.14.-.-), no gene assigned.
- Acetyl-CoA + 3-Hydroxy-5-oxohexanoate ⇌ Acetate + 3-Hydroxy-5-oxohexanoyl-CoA in the cytosol. 3-hydroxy-5-oxohexanoyl-CoA:acetate CoA-transferase (EC 2.8.3.8), no gene assigned.
Subsystem: Aminobenzoate degradation

- NADPH + H+ + 3-Oxostearoyl-CoA → NADP + 3-Hydroxystearoyl-CoA in the cytosol. rxn07573 (EC 1.1.1.-), no gene assigned.
Subsystem: Biosynthesis of unsaturated fatty acids

- 3-Hydroxy-3-(4-methylpent-3-en-1-yl)glutaryl-CoA ⇌ Acetate + 7-Methyl-3-oxo-6-octenoyl-CoA in the cytosol. 3-hydroxy-3-(4-methylpent-3-en-1-yl)glutaryl-CoA acetate-lyase (EC 4.1.99.-, 4.1.3.26), no gene assigned.
Subsystem: Geraniol degradation

- UDP-N-acetylglucosamine + Undecaprenylphosphate ⇌ UMP + Undecaprenyl diphospho N-acetyl-glucosamine in the cytosol. UDP-N-acetylglucosamine:undecaprenylphosphate N-acetylglucosamine -1-phosphate transferase (EC 2.7.8.33), no gene assigned.
Subsystem: enterobacterial common antigen biosynthesis

- NADH + H+ + (2E)-Hexadecenoyl-[acp] → NAD + Palmitoyl-ACP in the cytosol. enoyl-[acyl-carrier-protein] reductase (NADH) (n-C16:0) (EC 1.3.1.9), no gene assigned.
Subsystem: superpathway of fatty acid biosynthesis II (plant)

- NADPH + H+ + (2E)-Hexadecenoyl-[acp] → NADP + Palmitoyl-ACP in the cytosol. enoyl-[acyl-carrier-protein] reductase (NADPH) (n-C16:0) (EC 1.3.1.10), no gene assigned.
Subsystem: palmitate biosynthesis I (animals and fungi)

- Acetyl-CoA + Spermidine → CoA + H+ + N1-Acetylspermidine in the cytosol. Spermidine acetyltransferase (EC 2.3.1.57), no gene assigned.
Subsystem: spermine and spermidine degradation I

- Glycerol-3-phosphate + strcoa → CoA + 1-octadecanoyl-sn-glycerol 3-phosphate in the cytosol. stearoyl-glycerol-3-phosphate O-acyltransferase (EC 2.3.1.15), no gene assigned.
Subsystem: superpathway of phospholipid biosynthesis I (bacteria)

- H2O + Luteolin 7-O-[beta-D-glucuronosyl-(1->2)-beta-D-glucuronide]-4'-O-beta-D- glucuronide → Glucuronate + Luteolin 7-O-beta-D-diglucuronide in the cytosol. beta-D-glucuronoside glucuronosohydrolase (EC 3.2.1.31), no gene assigned.
Subsystem: Flavone and flavonol biosynthesis

- GSH + R-CN ⇌ H+ + HCN + R-S-Glutathione in the cytosol. Glutathione S-transferase (EC 2.5.1.18), no gene assigned.
Subsystem: Fluorobenzoate degradation

- H2O + O2 + S-Sulfanylglutathione → GSH + Sulfite in the cytosol. S-sulfanylglutathione:oxygen oxidoreductase (EC 1.13.11.18), no gene assigned.
Subsystem: sulfide oxidation III (persulfide dioxygenase)

- NADP + L-Sorbosonate ⇌ NADPH + H+ + 2,5-diketo-D-gluconate in the cytosol. 2-dehydro-L-idonate:NADP+ 5-oxidoreductase (EC 1.1.1.274), no gene assigned.
Subsystem: ketogluconate metabolism

- ADP [cytosol] + Phosphate [cytosol] + 4 H+ [extracellularC] → H2O [cytosol] + ATP [cytosol] + 3 H+ [cytosol]. ATP synthase (four protons for one ATP) (periplasm) (EC 3.6.3.14, 7.1.2.2), no gene assigned.
Subsystem: ATP biosynthesis

- ADP + Phosphate + Isovaleryl-CoA → ATP + CoA + Isovaleric acid in the cytosol. 4-Methyl-2-oxopentanoate:NAD+ oxidoreductase (EC 1.2.1.25), no gene assigned.
Subsystem: L-leucine degradation I